L-arginine degradation IX (arginine:pyruvate transaminase pathway) in an organism or community that the file does not name
Subsystem of filtered-Reactions.tbl (DriesClose/Validation-PaRMMoSaHN), a genome-scale metabolic model of an organism or community that the file does not name. It holds 3 reactions and 4 genes.

1. L-arginine:pyruvate aminotransferase, EC 2.6.1.84
   Pyruvate + L-Arginine <-> L-Alanine + 2-Oxo-5-guanidinopentanoate  (cytosol)
   Genes: OCPOBL_04985

2. 2-oxo-5-Guanidinopentanoate carboxy-lyase, EC 4.1.1.75
   H+ + 2-Oxo-5-guanidinopentanoate -> CO2 + 4-Guanidinobutanal  (cytosol)
   Genes: OCPOBL_03995 or OCPOBL_27655

3. 4-Guanidinobutanal:NAD+ 1-oxidoreductase, EC 1.2.1.54
   H2O + NAD + 4-Guanidinobutanal <-> 2 H+ + NADH + 4-Guanidinobutanoate  (cytosol)
   Genes: OCPOBL_13455